KBase model GCF_000019525.1: Peptidoglycan biosynthesis
Organism: Shewanella woodyi ATCC 51908
7 reactions and 4 genes.
The model file names no subsystems; reactions are grouped by the subsystem or pathway that their identifiers have in BiGG, VMH, KEGG or MetaCyc, so a group may be only a fragment of its pathway.

reaction | equation | compartment | EC | gene rule | PMID
rxn03901_c0: Undecaprenyl-diphosphate phosphohydrolase | H2O + Bactoprenyl diphosphate -> Phosphate + 2 H+ + Undecaprenylphosphate | cytosol | 3.6.1.27 | SWOO_RS05910 | -
rxn03903_c0: UDPMurAc(oyl-L-Ala-D-gamma-Glu-L-Lys-D-Ala-D-Ala):undecaprenyl-phosphate phospho-N-acetylmuramoyl-pentapeptide-transferase | Undecaprenylphosphate + UDPMurAc(oyl-L-Ala-D-gamma-Glu-L-Lys-D-Ala-D-Ala) <-> UMP + MurAc(oyl-L-Ala-D-gamma-Glu-L-Lys-D-Ala-D-Ala)-diphospho- undecaprenol | cytosol | 2.7.8.13 | SWOO_RS23275 | -
rxn03904_c0: UDP-N-acetylmuramoyl-L-alanyl-gamma-D-glutamyl-meso-2,6-diaminopimeloyl-D-alanyl-D-alanine:undecaprenyl-phosphate phospho-N-acetylmuramoyl-pentapeptide-transferase | Undecaprenylphosphate + UDP-N-acetylmuramoyl-L-alanyl-D-glutamyl-6-carboxy-L-lysyl-D-alanyl- D-alanine <-> UMP + Undecaprenyl-diphospho-N-acetylmuramoyl-L-alanyl-D-glutamyl-meso-2-6-diaminopimeloyl-D-alanyl-D-alanine | cytosol | 2.7.8.13 | SWOO_RS23275 | -
rxn03408_c0: UDP-N-acetyl-D-glucosamine:undecaprenyl-diphospho-N-acetylmuramoyl-L-alanyl-gamma-D-glutamyl-meso-2,6-diaminopimeloyl-D-alanyl-D-alanine 4-beta-N-acetylglucosaminlytransferase | UDP-N-acetylglucosamine + Undecaprenyl-diphospho-N-acetylmuramoyl-L-alanyl-D-glutamyl-meso-2-6-diaminopimeloyl-D-alanyl-D-alanine <-> UDP + Undecaprenyl-diphospho-N-acetylmuramoyl--N-acetylglucosamine-L-ala-D-glu-meso-2-6-diaminopimeloyl-D-ala-D-ala | cytosol | 2.4.1.227 | SWOO_RS23260 | -
rxn03409_c0: Undecaprenyl-diphospho-N-acetylmuramoyl-(N-acetylglucosamine)- | ATP + NH3 + Undecaprenyl-diphospho-N-acetylmuramoyl--N-acetylglucosamine-L-ala-D-glu-meso-2-6-diaminopimeloyl-D-ala-D-ala -> ADP + Phosphate + H+ + Undecaprenyl-diphospho-N-acetylmuramoyl-(N-acetylglucosamine)-L-alanyl-D-glutaminyl-meso-2,6-diaminopimeloyl-D-alanyl-D-alanine | cytosol | 6.3.1.2 | SWOO_RS23815 | -
rxn03933_c0: UDP-N-acetyl-D-glucosamine:N-acetyl-alpha-D-muramyl(oyl-L-Ala-gamma-D-Glu-L-Lys-D-Ala-D-Ala)-diphosphoundecaprenol 4-beta-N-acetylglucosaminlytransferase | UDP-N-acetylglucosamine + MurAc(oyl-L-Ala-D-gamma-Glu-L-Lys-D-Ala-D-Ala)-diphospho- undecaprenol <-> UDP + Undecaprenyl-diphospho-N-acetylmuramoyl-(N-acetylglucosamine)-L-alanyl-gamma-D-glutamyl-L-lysyl-D-alanyl-D-alanine | cytosol | 2.4.1.227 | SWOO_RS23260 | -
rxn03407_c0: Undecaprenyl-diphospho-N-acetylmuramoyl-(N-acetylglucosamine)-L-alanyl-gamma-D-glutamyl-L-lysyl-D-alanyl-D-alanine:ammonia ligase (ADP-forming) | ATP + NH3 + Undecaprenyl-diphospho-N-acetylmuramoyl-(N-acetylglucosamine)-L-alanyl-gamma-D-glutamyl-L-lysyl-D-alanyl-D-alanine -> ADP + Phosphate + H+ + Undecaprenyl-diphospho-N-acetylmuramoyl-(N-acetylglucosamine)-L-alanyl-D-isoglutaminyl-L-lysyl-D-alanyl-D-alanine | cytosol | 6.3.5.- | SWOO_RS23815 | -